# Cardiolipin Biosynthesis CL(i-12:0/i-12:0/16:0/17:0) (SMP0553862)

Organism: Bos taurus
Category: Metabolite Pathway / Metabolic
Propagated by homology from SMP0375888

## Reactions among these elements
1. Dihydroxyacetone phosphate + NADH => Glycerol 3-phosphate + NAD; catalyst: Glycerol-3-phosphate dehydrogenase [NAD(+)], cytoplasmic (GPD1)
2. Isododecanoyl-CoA + Glycerol 3-phosphate => Coenzyme A + LysoPA(i-12:0/0:0); catalyst: Glycerol-3-phosphate acyltransferase
3. LysoPA(i-12:0/0:0) + Isododecanoyl-CoA => PA(i-12:0/i-12:0) + Coenzyme A; catalyst: 1-Acyl-sn-glycerol-3-phosphate acyltransferase epsilon
4. Cytidine triphosphate + PA(i-12:0/i-12:0) => Pyrophosphate + CDP-DG(i-12:0/i-12:0); catalyst: Phosphatidate cytidylyltransferase 2
5. CDP-DG(i-12:0/i-12:0) + Glycerol 3-phosphate => PGP(i-12:0/i-12:0) + Cytidine monophosphate; catalyst: CDP-diacylglycerol--glycerol-3-phosphate 3-phosphatidyltransferase, mitochondrial

## Proteins
Glycerol-3-phosphate dehydrogenase [NAD(+)], cytoplasmic (GPD1, Q5EA88); Glycerol-3-phosphate dehydrogenase [NAD(+)], cytoplasmic (GPD1, Q2HJE6); Phosphatidate cytidylyltransferase 2 (CDS2, A0JNC1); CDP-diacylglycerol--glycerol-3-phosphate 3-phosphatidyltransferase, mitochondrial (PGS1, Q2KJ28); Glycerol-3-phosphate acyltransferase; 1-Acyl-sn-glycerol-3-phosphate acyltransferase epsilon; Phosphatidylglycerophosphatase and protein-tyrosine phosphatase 1; Cardiolipin synthase

## Genes in the diagram
GPAM, AGPAT4, PTPMT1, CRLS1

## Metabolites
CDP-DG(i-12:0/i-12:0); Coenzyme A; Cytidine monophosphate; Cytidine triphosphate; Dihydroxyacetone phosphate; Glycerol 3-phosphate; Hydrogen Ion; Isododecanoyl-CoA; LysoPA(i-12:0/0:0); NAD; NADH; PA(i-12:0/i-12:0); PG(16:0/16:0); PGP(i-12:0/i-12:0); Phosphate; Pyrophosphate; Water

## Summary
Cardiolipin (CL) is an important component of the inner mitochondrial membrane where it constitutes about 20% of the total lipid composition. It is essential for the optimal function of numerous enzymes that are involved in mitochondrial energy metabolism (Wikipedia). Cardiolipin biosynthesis occurs mainly in the mitochondria, but there also exists an alternative synthesis route for CDP-diacylglycerol that takes place in the endoplasmic reticulum. This second route may supplement this pathway. All membrane-localized enzymes are coloured dark green in the image. First, dihydroxyacetone phosphate (or glycerone phosphate) from glycolysis is used by the cytosolic enzyme glycerol-3-phosphate dehydrogenase [NAD(+)] to synthesize sn-glycerol 3-phosphate. Second, the mitochondrial outer membrane enzyme glycerol-3-phosphate acyltransferase esterifies an acyl-group to the sn-1 position of sn-glycerol 3-phosphate to form 1-acyl-sn-glycerol 3-phosphate (lysophosphatidic acid or LPA). Third, the enzyme 1-acyl-sn-glycerol-3-phosphate acyltransferase converts LPA into phosphatidic acid (PA or 1,2-diacyl-sn-glycerol 3-phosphate) by esterifying an acyl-group to the sn-2 position of the glycerol backbone. PA is then transferred to the inner mitochondrial membrane to continue cardiolipin synthesis. Fourth, magnesium-dependent phosphatidate cytidylyltransferase catalyzes the conversion of PA into CDP-diacylglycerol. Fifth, CDP-diacylglycerol--glycerol-3-phosphate 3-phosphatidyltransferase synthesizes phosphatidylglycerophosphate (PGP). Sixth, phosphatidylglycerophosphatase and protein-tyrosine phosphatase dephosphorylates PGP to form phosphatidylglycerol (PG). Last, cardiolipin synthase catalyzes the synthesis of cardiolipin by transferring a phosphatidyl group from a second CDP-diacylglycerol to PG. It requires a divalent metal cation cofactor.

## References
PMID 16305752, PMID 16276094, PMID 19393038